One subsystem of AGORA 1.03 Cryptobacterium curtum DSM 15641, a genome-scale metabolic model of Cryptobacterium curtum DSM 15641: 7 reactions and 6 genes.

1. Alanine Racemase, EC 5.1.1.1
   L-alanine <=> D-alanine  (cytosol)
   Genes: 469378.4.peg.1242

2. D-alanine--D-alanine ligase (EC 6.3.2.4)
   2 D-alanine + ATP => ADP + D-Alanyl-D-alanine + H+ + phosphate  (cytosol)
   Genes: unknown gene

3. N-Acetyl-L-Aspartate Amidohydrolase, EC 3.5.1.14, 3.5.1.15
   N-acetyl-L-aspartate(2-) + H2O => acetate + L-aspartate(1-)  (cytosol)
   Genes: g.1643.peg.1194

4. Asparagine Synthase (Glutamine-Hydrolysing), EC 6.3.5.4
   L-aspartate(1-) + ATP + L-glutamine + H2O => AMP + L-asparagine + L-glutamate(1-) + H+ + Diphosphate  (cytosol)
   Genes: 469378.4.peg.874

5. L-Asparagine Amidohydrolase / Cyanoamino Acid Metabolism / Nitrogen Metabolism Ec:3.5.1.1 Ec:3.5.1.38
   L-asparagine + H2O => L-aspartate(1-) + Ammonium  (cytosol)
   Genes: 469378.4.peg.1098

6. L-aspartase, EC 4.3.1.1
   L-aspartate(1-) => Fumarate + Ammonium  (cytosol)
   Genes: 469378.4.peg.103

7. Aspartate Transaminase, EC 2.6.1.1
   2-Oxoglutarate + L-aspartate(1-) <=> L-glutamate(1-) + Oxaloacetate  (cytosol)
   Genes: 469378.4.peg.1296

Genes: 469378.4.peg.1242, 469378.4.peg.874, 469378.4.peg.103, 469378.4.peg.1296, g.1643.peg.1194, 469378.4.peg.1098

Subsystem: Alanine and aspartate metabolism